CMP-legionaminate biosynthesis I in Enterococcus faecalis
Subsystem of KB1 (AGStecher/OMM12-Resource), a genome-scale metabolic model of Enterococcus faecalis. It holds 3 reactions and 2 genes.

- L-Glutamine + D-fructose-6-phosphate <=> L-Glutamate + D-Glucosamine phosphate in the cytosol. L-glutamine:D-fructose-6-phosphate isomerase (deaminating) (EC 2.6.1.16, 5.3.1.19), encoded by QQR12539_1.
- L-Glutamine + 6-O-phosphonato-beta-D-fructofuranose <=> L-Glutamate + D-Glucosamine phosphate in the cytosol. L-glutamine:D-fructose-6-phosphate isomerase (deaminating) (EC 2.6.1.16, 5.3.1.19), encoded by QQR12539_1.
- D-Glucosamine1-phosphate <=> D-Glucosamine phosphate in the cytosol. D-Glucosamine 1-phosphate 1,6-phosphomutase (EC 5.4.2.10), encoded by QQR12543_1.

Genes: QQR12539_1, QQR12543_1